The Consensus Genome-Scale Metabolic Model of Yeast (hongzhonglu/digital_cell_course): Arginine and proline metabolism
Organism: Saccharomyces cerevisiae S288C
23 reactions and 13 genes.

- H+ + S-adenosyl-L-methionine → CO2 + S-adenosylmethioninamine in the cytoplasm. adenosylmethionine decarboxylase (EC 4.1.1.50), encoded by SPE2. PMID 3087344. KEGG R00178; MetaNetX MNXR95455.
- putrescine + S-adenosylmethioninamine → 5'-S-methyl-5'-thioadenosine + H+ + spermidine in the cytoplasm. spermidine synthase (EC 2.5.1.16), encoded by SPE3. KEGG R01920; MetaNetX MNXR95860.
- H2O [cytoplasm] + spermidine [cytoplasm] + ubiquinone-6 [mitochondrion] → 4-aminobutanal [cytoplasm] + trimethylenediamine [cytoplasm] + ubiquinol-6 [mitochondrion]. deoxyhypusine synthase, cytosolic/mitochondrial (EC 2.5.1.46), encoded by DYS1. MetaNetX MNXR136013.
- 4-aminobutanal + H2O + NADP(+) ⇌ gamma-aminobutyrate + 2 H+ + NADPH in the cytoplasm. 4-Aminobutyraldehyde:NAD+ oxidoreductase (EC 1.2.1.3), encoded by HFD1. KEGG R01986; MetaNetX MNXR94991. added after new annotation (PR #142)
- 4-aminobutanal + H2O + NAD → gamma-aminobutyrate + 2 H+ + NADH in the cytoplasm. 4-aminobutanal:NAD+ 1-oxidoreductase; 4-aminobutyraldehyde:NAD+ oxidoreductase (EC 1.2.1.3), encoded by HFD1. KEGG R02549; MetaNetX MNXR95191. added after new annotation (PR #142)
- S-adenosylmethioninamine + spermidine → 5'-S-methyl-5'-thioadenosine + H+ + spermine in the cytoplasm. spermine synthase (EC 2.5.1.22), encoded by SPE4. KEGG R02869; MetaNetX MNXR96042.
- H2O + oxygen + spermine → 3-aminopropanal + hydrogen peroxide + spermidine in the cytoplasm. poylamine oxidase (EC 1.5.3.17), encoded by FMS1. PMID 12670477. KEGG R09076; MetaNetX MNXR103059.
- acetyl-CoA + spermidine → CoA + H+ + N(1)-acetylspermidine in the cytoplasm. spermidine acetyltransferase, no gene assigned. MetaNetX MNXR104491.
- acetyl-CoA + spermine → CoA + H+ + N(1)-acetylspermine in the cytoplasm. diamine transaminase, encoded by PAA1. MetaNetX MNXR97455.
- 4-aminobutanal + H2O + NAD → gamma-aminobutyrate + 2 H+ + NADH in the mitochondrion. Aminobutyraldehyde dehydrogenase (EC 1.2.1.5), encoded by ALD4. KEGG R02549; MetaNetX MNXR95191.
- 2-oxoglutarate + erythro-4-hydroxy-L-glutamic acid → 4-hydroxy-2-oxoglutarate + L-glutamate in the cytoplasm. L-erythro-4-hydroxyglutamate:2-oxoglutarate aminotransferase (EC 2.6.1.1), encoded by AAT2. KEGG R03266; MetaNetX MNXR97908.
- ATP + L-glutamate → ADP + L-gamma-glutamyl phosphate in the cytoplasm. glutamate 5-kinase (EC 2.7.2.11), encoded by PRO1. KEGG R00239; MetaNetX MNXR100277.
- H+ + L-gamma-glutamyl phosphate + NADPH → L-glutamic 5-semialdehyde + NADP(+) + phosphate in the cytoplasm. glutamate-5-semialdehyde dehydrogenase (EC 1.2.1.41), encoded by PRO2. KEGG R03313; MetaNetX MNXR99896.
- L-glutamic 5-semialdehyde ⇌ 1-pyrroline-5-carboxylate + H+ + H2O in the cytoplasm. L-glutamate 5-semialdehyde dehydratase, no gene assigned. KEGG R03314; MetaNetX MNXR99897.
- 1-pyrroline-5-carboxylate + 2 H+ + NADPH → L-proline + NADP(+) in the cytoplasm. pyrroline-5-carboxylate reductase (EC 1.5.1.2), encoded by PRO3. KEGG R01251; MetaNetX MNXR102302.
- 2-oxoglutarate + erythro-4-hydroxy-L-glutamic acid → 4-hydroxy-2-oxoglutarate + L-glutamate in the peroxisome. L-erythro-4-hydroxyglutamate:2-oxoglutarate aminotransferase (EC 2.6.1.1), encoded by AAT2. KEGG R03266; MetaNetX MNXR97908.
- 2-oxoglutarate + ornithine → L-glutamate + L-glutamic 5-semialdehyde in the cytoplasm. ornithine transaminase (EC 2.6.1.13), encoded by CAR2. KEGG R00667; MetaNetX MNXR102220.
- 1-pyrroline-3-hydroxy-5-carboxylic acid + H+ + H2O → L-4-hydroxyglutamic semialdehyde in the mitochondrion. L-1-pyrroline-3-hydroxy-5-carboxylate spontaneous conversion to L-4-hydroxyglutamate semialdehyde, no gene assigned.
- H2O + NAD + N4-Acetylaminobutanal ⇌ 2 H+ + NADH + 4-Acetamidobutanoate in the cytoplasm. N4-Acetylaminobutanal:NAD+ oxidoreductase (EC 1.2.1.3), encoded by HFD1. KEGG R05050; MetaNetX MNXR101805. added after new annotation (PR #142)
- N-phosphocreatine → phosphate + creatinine in the cytoplasm. R07420, no gene assigned. KEGG R07420; MetaNetX MNXR111061. added after the Biolog update (PR #149); seed:rxn05129;N-phosphocreatine_P Source
- ADP + H+ + N(omega)-phospho-L-arginine ⇌ ATP + L-arginine in the cytoplasm. ATP:L-arginine Nomega-phosphotransferase (EC 2.7.3.3), no gene assigned. KEGG R00554; MetaNetX MNXR95943. added after the Biolog update (PR #149); rhea:22940;N(omega)-phospho-L-arginine_P Source
- 1-pyrroline-3-hydroxy-5-carboxylic acid + 2 H+ + NADPH → NADP(+) + trans-4-hydroxy-L-proline in the cytoplasm. L-hydroxyproline reductase (NADP) (EC 1.5.1.2), encoded by PRO3. KEGG R03293; MetaNetX MNXR100699.
- NAD + trans-4-hydroxy-L-proline ⇌ 1-pyrroline-3-hydroxy-5-carboxylic acid + 2 H+ + NADH in the cytoplasm. trans-4-hydroxy-L-proline dehydrogenase (EC 1.5.1.2), encoded by PRO3. KEGG R03291; MetaNetX MNXR100698. New rxns from databases curation (PR #304)